One subsystem of AGORA2 Staphylococcus aureus subsp aureus CIG1524, a genome-scale metabolic model of Staphylococcus aureus subsp aureus CIG1524, version 2.01: 33 reactions and 32 genes.

reaction | equation | compartment | EC | gene rule | PMID
6-phospho-beta-glucosidase | Water + Salicin 6-phosphate → 2-(Hydroxymethyl)phenol + D-Glucose 6-phosphate | cytosol | 3.2.1.86 | DH38_RS07815 | -
alpha-D-Glucose 6-phosphate ketol-isomerase | D-Glucose 6-phosphate ⇌ beta-D-glucose 6-phosphate | cytosol | 5.3.1.9 | DH38_RS10715 | -
beta-D-Glucose 6-phosphate ketol-isomerase | beta-D-glucose 6-phosphate ⇌ D-Fructose 6-phosphate | cytosol | 5.3.1.9 | DH38_RS10715 | -
Phosphofructokinase | ATP + D-Fructose 6-phosphate → ADP + D-Fructose 1,6-bisphosphate + proton | cytosol | 2.7.1.11 | 931454.3.2089_22.peg | -
Fructose-Bisphosphate Aldolase | D-Fructose 1,6-bisphosphate ⇌ Dihydroxyacetone phosphate + Glyceraldehyde 3-phosphate | cytosol | 4.1.2.13 | 931454.3.2512_5.peg or 931454.3.420_4.peg | -
Triose-Phosphate Isomerase | Dihydroxyacetone phosphate ⇌ Glyceraldehyde 3-phosphate | cytosol | 5.3.1.1 | 931454.3.1269_45.peg | -
Glyceraldehyde-3-Phosphate Dehydrogenase | Glyceraldehyde 3-phosphate + Nicotinamide adenine dinucleotide + hydrogenphosphate ⇌ 3-Phospho-D-glyceroyl phosphate + proton + Nicotinamide adenine dinucleotide - reduced | cytosol | 1.2.1.12, 1.2.1.59 | - | -
Acylphosphatase | 3-Phospho-D-glyceroyl phosphate + Water → 3-Phospho-D-glycerate + proton + hydrogenphosphate | cytosol | 3.6.1.7 | DH38_RS12920 | -
Phosphoglycerate Kinase | 3-Phospho-D-glycerate + ATP ⇌ 3-Phospho-D-glyceroyl phosphate + ADP | cytosol | 2.7.2.3 | 931454.3.1268_30.peg | -
D-Glyceraldehyde-3-phosphate:NADP+ oxidoreductase(phosphorylating) | Glyceraldehyde 3-phosphate + Nicotinamide adenine dinucleotide phosphate + hydrogenphosphate ⇌ 3-Phospho-D-glyceroyl phosphate + proton + Nicotinamide adenine dinucleotide phosphate - reduced | cytosol | 1.2.1.13, 1.2.1.59 | 931454.3.2078_15.peg | -
Phosphoglycerate Mutase | D-Glycerate 2-phosphate ⇌ 3-Phospho-D-glycerate | cytosol | 5.4.2.1, 5.4.2.11, 5.4.2.12 | 931454.3.1270_34.peg or 931454.3.245_33.peg | -
Fructose-Bisphosphatase | D-Fructose 1,6-bisphosphate + Water → D-Fructose 6-phosphate + hydrogenphosphate | cytosol | 3.1.3.11 | 931454.3.329_9.peg | -
Glucose-6-Phosphate Isomerase | D-Glucose 6-phosphate ⇌ D-Fructose 6-phosphate | cytosol | 5.3.1.9 | 931454.3.1358_27.peg | -
Phosphoglucomutase | D-Glucose 1-phosphate ⇌ D-Glucose 6-phosphate | cytosol | 5.4.2.2, 5.4.2.5, 5.4.2.8 | - | -
Salicin 6 phosphate glucohydrolase | Water + Salicin 6-phosphate → 2-(Hydroxymethyl)phenol + beta-D-glucose 6-phosphate | cytosol | 3.2.1.86 | DH38_RS07815 | -
Arbutin 6-phosphate glucohydrolase | Arbutin 6-phosphate + Water → D-Glucose 6-phosphate + Hydroquinone | cytosol | 3.2.1.86 | DH38_RS07815 | -
Arbutin 6-phosphate glucohydrolase | Arbutin 6-phosphate + Water → beta-D-glucose 6-phosphate + Hydroquinone | cytosol | 3.2.1.86 | DH38_RS07815 | -
alcohol dehydrogenase (ethanol) | Ethanol + Nicotinamide adenine dinucleotide ⇌ Acetaldehyde + proton + Nicotinamide adenine dinucleotide - reduced | cytosol | 1.1.1.1, 1.1.1.71 | DH38_RS09450 or DH38_RS07275 | -
Aldehyde Dehydrogenase (Acetaldehyde, NAD) | Acetaldehyde + Water + Nicotinamide adenine dinucleotide → Acetate + 2 proton + Nicotinamide adenine dinucleotide - reduced | cytosol | 1.2.1.3, 1.2.1.5 | DH38_RS15605 or DH38_RS16510 | -
Acetyl Coenzyme A Synthetase | Acetate + ATP + Coenzyme A → Acetyl-CoA + AMP + Diphosphate | cytosol | 6.2.1.1 | DH38_RS14460 | -
pyruvate dehydrogenase (dihydrolipoamide) reversible | S-Acetyldihydrolipoamide + Coenzyme A ⇌ Acetyl-CoA + dihydrolipoamide | cytosol | 2.3.1.12 | DH38_RS11335 | -
pyruvate dehydrogenase (dihydrolipoamide dehydrogenase) | dihydrolipoamide + Nicotinamide adenine dinucleotide → proton + lipoamide + Nicotinamide adenine dinucleotide - reduced | cytosol | 1.8.1.4 | DH38_RS13460 or DH38_RS11340 or DH38_RS09395 | -
Thiamin diphosphate carboxylase | Acetaldehyde + Thiamine diphosphate ⇌ Hydroxy ethyl Thiamin diphosphate | cytosol | - | DH38_RS07455 | -
aldehyde dehydrogenase D glyceraldehyde NAD | D-Glyceraldehyde + Water + Nicotinamide adenine dinucleotide → D-glycerate + 2 proton + Nicotinamide adenine dinucleotide - reduced | cytosol | - | DH38_RS16510 or DH38_RS15605 | -
6-phospho-beta-glucosidase | 6-Phospho-beta-D-glucosyl-(1,4)-D-glucose + Water → D-Glucose 6-phosphate + D-glucose | cytosol | 3.2.1.86 | DH38_RS07815 | -
aldose 1-epimerase (glucose), reversible | beta D-glucose ⇌ D-glucose | cytosol | 5.1.3.3 | DH38_RS04945 | -
Hexokinase (D-Glucose:ATP) | ATP + D-glucose → ADP + D-Glucose 6-phosphate + proton | cytosol | 2.7.1.1, 2.7.1.2 | DH38_RS13600 | -
Enolase | D-Glycerate 2-phosphate ⇌ Water + Phosphoenolpyruvate | cytosol | 4.2.1.11 | 931454.3.1271_3.peg | -
Pyruvate Kinase | ADP + proton + Phosphoenolpyruvate → ATP + Pyruvate | cytosol | 2.7.1.40 | 931454.3.2088_36.peg | -
L-Lactate Dehydrogenase | L-lactate + Nicotinamide adenine dinucleotide ⇌ proton + Nicotinamide adenine dinucleotide - reduced + Pyruvate | cytosol | 1.1.1.27 | DH38_RS07690 or DH38_RS06140 | -
fructose-1-phosphate kinase | ATP + D-Fructose 1-phosphate → ADP + D-Fructose 1,6-bisphosphate + proton | cytosol | 2.7.1.56 | DH38_RS04275 and DH38_RS09905 | -
ATPD-glucose 6-phosphotransferase | ATP + beta D-glucose → ADP + beta-D-glucose 6-phosphate + proton | cytosol | 2.7.1.1 | DH38_RS13600 | -
Phosphofructokinase | ATP + D-Tagatose 6-phosphate → ADP + proton + D-Tagatose 1,6-biphosphate | cytosol | 2.7.1.11 | (DH38_RS04275 and DH38_RS09905) or DH38_RS14290 | -

Subsystem: Glycolysis/gluconeogenesis